AGORA2 Lactobacillus equicursoris DSM 19284: Folate metabolism
Organism: Lactobacillus equicursoris DSM 19284
10 reactions and 5 genes.
Reactions are grouped by the subsystem they have in other AGORA2 strains.

1. dihydrofolate synthase, EC 6.3.2.12
   ATP + Dihydropteroate + L-glutamate => ADP + 7,8-Dihydrofolate + H+ + phosphate  (cytoplasm)
   Genes: BN147_RS01410 and BN147_RS01410

2. dihydrofolate reductase, EC 1.5.1.3
   7,8-Dihydrofolate + NADP+ <=> Folate + NADPH  (cytoplasm)
   Genes: BN147_RS10615

3. Dihydrofolate Reductase, EC 1.5.1.3
   7,8-Dihydrofolate + H+ + NADPH <=> NADP+ + 5,6,7,8-Tetrahydrofolate  (cytoplasm)
   Genes: BN147_RS10615

4. TetrahydrofolateL-glutamate gamma-ligase (ADP-forming), EC 6.3.2.17
   ATP + L-glutamate + 5,6,7,8-Tetrahydrofolate => ADP + H+ + phosphate + Tetrahydrofolyl-[Glu](2)  (cytoplasm)
   Genes: BN147_RS01410 and BN147_RS01410

5. Formate-Tetrahydrofolate Ligase, EC 6.3.2.17
   ATP + Formate + 5,6,7,8-Tetrahydrofolate => 10-Formyltetrahydrofolate + ADP + phosphate  (cytoplasm)
   Genes: BN147_RS08730

6. Folylpolyglutamate Synthetase (10Fthf), EC 6.3.2.17
   10-Formyltetrahydrofolate + ATP + 4 L-glutamate => 10-formyltetrahydrofolate-[Glu](5) + ADP + 3 H2O + H+ + phosphate  (cytoplasm)
   Genes: BN147_RS01410 and BN147_RS01410

7. Methenyltetrahydrofolate Cyclohydrolase, EC 3.5.4.9
   H2O + 5,10-Methenyltetrahydrofolate <=> 10-Formyltetrahydrofolate + H+  (cytoplasm)
   Genes: BN147_RS08730 or (BN147_RS00550 and BN147_RS00550)

8. 5-Formethyltetrahydrofolate Cyclo-Ligase, EC 6.3.3.2
   5-formyltetrahydrofolate(2-) + ATP => ADP + 5,10-Methenyltetrahydrofolate + phosphate  (cytoplasm)
   Genes: BN147_RS04355

9. Methylenetetrahydrofolate Dehydrogenase (NADP), EC 1.5.1.5
   5,10-Methylenetetrahydrofolate + NADP+ <=> 5,10-Methenyltetrahydrofolate + NADPH  (cytoplasm)
   Genes: BN147_RS00550 and BN147_RS00550

10. 5-Methyltetrahydrofolate:NAD+ Oxidoreductase / Ec:1.5.1.20
   5-Methyltetrahydrofolate + NAD+ <=> 2 H+ + 5,10-Methylenetetrahydrofolate + NADH  (cytoplasm)